Cardiolipin Biosynthesis CL(8:0/13:0/i-20:0/a-21:0) (SMP0671309)

Organism: Rattus norvegicus
Category: Metabolite Pathway / Metabolic
Propagated by homology from SMP0228811

Description:
Cardiolipin (CL) is an important component of the inner mitochondrial membrane where it constitutes about 20% of the total lipid composition. It is essential for the optimal function of numerous enzymes that are involved in mitochondrial energy metabolism (Wikipedia). Cardiolipin biosynthesis occurs mainly in the mitochondria, but there also exists an alternative synthesis route for CDP-diacylglycerol that takes place in the endoplasmic reticulum. This second route may supplement this pathway. All membrane-localized enzymes are coloured dark green in the image. First, dihydroxyacetone phosphate (or glycerone phosphate) from glycolysis is used by the cytosolic enzyme glycerol-3-phosphate dehydrogenase [NAD(+)] to synthesize sn-glycerol 3-phosphate. Second, the mitochondrial outer membrane enzyme glycerol-3-phosphate acyltransferase esterifies an acyl-group to the sn-1 position of sn-glycerol 3-phosphate to form 1-acyl-sn-glycerol 3-phosphate (lysophosphatidic acid or LPA). Third, the enzyme 1-acyl-sn-glycerol-3-phosphate acyltransferase converts LPA into phosphatidic acid (PA or 1,2-diacyl-sn-glycerol 3-phosphate) by esterifying an acyl-group to the sn-2 position of the glycerol backbone. PA is then transferred to the inner mitochondrial membrane to continue cardiolipin synthesis. Fourth, magnesium-dependent phosphatidate cytidylyltransferase catalyzes the conversion of PA into CDP-diacylglycerol. Fifth, CDP-diacylglycerol--glycerol-3-phosphate 3-phosphatidyltransferase synthesizes phosphatidylglycerophosphate (PGP). Sixth, phosphatidylglycerophosphatase and protein-tyrosine phosphatase dephosphorylates PGP to form phosphatidylglycerol (PG). Last, cardiolipin synthase catalyzes the synthesis of cardiolipin by transferring a phosphatidyl group from a second CDP-diacylglycerol to PG. It requires a divalent metal cation cofactor.

References:
PMID 15057822, PMID 22673903, PMID 15489334, PMID 15632090